fwgem Ectocarpus sp6 SP: inosine 5'-phosphate degradation
Organism: Ectocarpus
3 reactions and 14 genes.

- IMP + H2O + NAD+ <-> XMP + NADH + H+ in the cytosol. IMP:NAD+ oxidoreductase, encoded by (Ecto_sp6_S_contig145_3821_1) or (Ecto_sp6_S_contig58_14393_1 and Ecto_sp6_S_contig343_10253_1) or (Ecto_sp6_S_contig50_13500_1) or (Ecto_sp6_S_contig58_14392_1).
- XMP + H2O -> xanthosine + phosphate in the cytosol. Xanthosine 5'-phosphate phosphohydrolase, encoded by (Ecto_sp6_S_contig160_4624_1) or (Ecto_sp6_S_contig146_3845_1) or (Ecto_sp6_S_contig21_6543_1) or (Ecto_sp6_S_contig20_6248_1) or (Ecto_sp6_S_contig4_11446_1) or (Ecto_sp6_S_contig86_17737_1).
- xanthine + NAD+ + H2O <-> urate + NADH + H+ in the cytosol. xanthine:NAD+ oxidoreductase, encoded by (Ecto_sp6_S_contig2_5916_1) or (Ecto_sp6_S_contig21_6522_1 and Ecto_sp6_S_contig2_5983_1).

Genes: Ecto_sp6_S_contig145_3821_1, Ecto_sp6_S_contig58_14393_1, Ecto_sp6_S_contig343_10253_1, Ecto_sp6_S_contig50_13500_1, Ecto_sp6_S_contig58_14392_1, Ecto_sp6_S_contig2_5916_1, Ecto_sp6_S_contig21_6522_1, Ecto_sp6_S_contig2_5983_1, Ecto_sp6_S_contig160_4624_1, Ecto_sp6_S_contig146_3845_1, Ecto_sp6_S_contig21_6543_1, Ecto_sp6_S_contig20_6248_1, Ecto_sp6_S_contig4_11446_1, Ecto_sp6_S_contig86_17737_1